Intracellular demand in Achromobacter xylosoxidans
Subsystem of Achromobacter xylosoxidans GCA_008432465.1 (cristalzucsd/Achromobacter_xylosoxidans), a genome-scale metabolic model of Achromobacter xylosoxidans. It holds 6 reactions.
The model file names no subsystems; reactions are grouped by the subsystem or pathway that their identifiers have in BiGG, VMH, KEGG or MetaCyc, so a group may be only a fragment of its pathway.

Boundary reactions, cytoplasm, leaves the system: S-Adenosyl-4-methylthio-2-oxobutanoate; 5'-deoxyribose; Oxamate; Aminoacetaldehyde; P-Cresol; (2R,4S)-2-methyl-2,3,3,4-tetrahydroxytetrahydrofuran.